GCA_025147325.1 (dienerlab/2026_strain_course): L-glutamine biosynthesis I
Organism: an organism or community that the file does not name
3 reactions and 2 genes.

reaction | equation | compartment | EC | gene rule | PMID
L-Glutamate:ammonia ligase (ADP-forming) | ATP + L-Glutamate + NH3 -> H+ + ADP + Phosphate + L-Glutamine | cytosol | 6.3.1.2 | CP102262_1_1398 or CP102262_1_2178 | -
glutamine synthetase, putative | ATP + NH3 + Undecaprenyl-diphospho-N-acetylmuramoyl-(N-acetylglucosamine)-L-alanyl-D-glutamyl-L-lysyl-D-alanyl-D-alanine -> H+ + ADP + Phosphate + Undecaprenyl-diphospho-N-acetylmuramoyl-(N-acetylglucosamine)-L-alanyl-D-glutaminyl-L-lysyl-D-alanyl-D-alanine | cytosol | 6.3.1.2 | CP102262_1_1398 or CP102262_1_2178 | -
glutamine synthetase, putative | ATP + NH3 + Undecaprenyl-diphospho-N-acetylmuramoyl--N-acetylglucosamine-L-ala-D-glu-meso-2-6-diaminopimeloyl-D-ala-D-ala -> H+ + ADP + Phosphate + Undecaprenyl-diphospho-N-acetylmuramoyl-(N-acetylglucosamine)-L-alanyl-D-glutaminyl-meso-2,6-diaminopimeloyl-D-alanyl-D-alanine | cytosol | 6.3.1.2 | CP102262_1_1398 or CP102262_1_2178 | -